Fatty Acid Degradation in Limosilactobacillus reuteri
Subsystem of Lactobacillus reuteri strain UBA625 (Tjmoutinho/Lactobacillus), a genome-scale metabolic model of Limosilactobacillus reuteri. It holds 3 reactions and 6 genes.
The model file names no subsystems; reactions are grouped by the subsystem or pathway that their identifiers have in BiGG, VMH, KEGG or MetaCyc, so a group may be only a fragment of its pathway.

1. (S)-3-Hydroxybutanoyl-CoA:NAD+ oxidoreductase (rxn01451_c), EC 1.1.1.211, 1.1.1.35
   NAD + (S)-3-Hydroxybutyryl-CoA <=> NADH + H+ + Acetoacetyl-CoA  (cytosol)
   Genes: 1598_._348_._peg_._1256 or 1598_._348_._peg_._1256

2. Acetyl-CoA:acetyl-CoA C-acetyltransferase (rxn00178_c), EC 2.3.1.9
   2 Acetyl-CoA <=> CoA + Acetoacetyl-CoA  (cytosol)
   Genes: 1598_._348_._peg_._1022 or 1598_._348_._peg_._1022

3. primary_alcohol:NAD+ oxidoreductase (rxn05871_c), EC 1.1.1.1, 1.1.1.71
   NAD + 1-Alcohol <=> NADH + H+ + RCHO  (cytosol)
   Genes: 1598_._348_._peg_._1006 or 1598_._348_._peg_._1053 or 1598_._348_._peg_._1237 or 1598_._348_._peg_._473